Pathway: Pyrimidine metabolism - Cutibacterium acnes KCOM 1861 (= ChDC B594)
KEGG pathway cacn00240
Organism: Cutibacterium acnes KCOM 1861 (= ChDC B594) (Prokaryotes > Bacteria > Actinomycetota > Cutibacterium)
Derived from the reference map by orthology, which does not show that the pathway is active here.
Class: Metabolism > Nucleotide metabolism

## Pyrimidine deoxyribonucleotide biosynthesis, UDP => dTTP (module M00938, complete in this genome)
1) UDP => dUDP. dUDP + Thioredoxin disulfide + H2O <=> Thioredoxin + UDP (R02018, EC 1.17.4.1). Catalysed by ribonucleoside-diphosphate reductase alpha chain: RN83_05490, RN83_10825; ribonucleoside-diphosphate reductase beta chain: RN83_10830.
2) dUDP <=> dUTP. ATP + dUDP <=> ADP + dUTP (R02331, EC 2.7.4.6). Catalysed by nucleoside-diphosphate kinase: RN83_04655.
3) dUTP => dUMP. dUTP + H2O <=> dUMP + Diphosphate (R02100, EC 3.6.1.23). Catalysed by dUTP diphosphatase: RN83_05630.
4) dUMP => dTMP. dUMP + 5,10-Methylenetetrahydrofolate <=> Dihydrofolate + dTMP (R02101, EC 2.1.1.45). Catalysed by thymidylate synthase: RN83_08690.
5) dTMP => dTDP. ATP + dTMP <=> ADP + dTDP (R02094, EC 2.7.4.9). Catalysed by dTMP kinase: RN83_01695.
6) dTDP <=> dTTP. ATP + dTDP <=> ADP + dTTP (R02093, EC 2.7.4.6). Catalysed by nucleoside-diphosphate kinase: RN83_04655.

## Pyrimidine ribonucleotide biosynthesis, UMP => UDP/UTP,CDP/CTP (module M00052, complete in this genome)
1) UMP <=> UDP. ATP + UMP <=> ADP + UDP (R00158, EC 2.7.4.22). Catalysed by uridylate kinase: pyrH (RN83_08070).
2) UDP <=> UTP. ATP + UDP <=> ADP + UTP (R00156, EC 2.7.4.6). Catalysed by nucleoside-diphosphate kinase: RN83_04655.
3) UTP => CTP. ATP + UTP + Ammonia <=> ADP + Orthophosphate + CTP (R00571, EC 6.3.4.2). Catalysed by CTP synthase: RN83_07385. Alternatively: ATP + UTP + L-Glutamine + H2O <=> ADP + Orthophosphate + CTP + L-Glutamate (R00573, EC 6.3.4.2). Catalysed by CTP synthase: RN83_07385.
4) CTP <=> CDP. ATP + CDP <=> ADP + CTP (R00570, EC 2.7.4.6). Catalysed by nucleoside-diphosphate kinase: RN83_04655.

## Deoxyribonucleotide biosynthesis, ADP/GDP/CDP/UDP => dATP/dGTP/dCTP/dUTP (module M00053, complete in this genome)
1) ADP => dADP. dADP + Thioredoxin disulfide + H2O <=> Thioredoxin + ADP (R02017, EC 1.17.4.1). Catalysed by ribonucleoside-diphosphate reductase alpha chain: RN83_05490, RN83_10825; ribonucleoside-diphosphate reductase beta chain: RN83_10830.
2) dADP => dATP. ATP + dADP <=> ADP + dATP (R01137, EC 2.7.4.6). Catalysed by nucleoside-diphosphate kinase: RN83_04655.
3) New starting compound: GDP => dGDP. dGDP + Thioredoxin disulfide + H2O <=> GDP + Thioredoxin (R02019, EC 1.17.4.1). Catalysed by ribonucleoside-diphosphate reductase alpha chain: RN83_05490, RN83_10825; ribonucleoside-diphosphate reductase beta chain: RN83_10830.
4) dGDP => dGTP. ATP + dGDP <=> ADP + dGTP (R01857, EC 2.7.4.6). Catalysed by nucleoside-diphosphate kinase: RN83_04655.
5) New starting compound: CDP => dCDP. dCDP + Thioredoxin disulfide + H2O <=> Thioredoxin + CDP (R02024, EC 1.17.4.1). Catalysed by ribonucleoside-diphosphate reductase alpha chain: RN83_05490, RN83_10825; ribonucleoside-diphosphate reductase beta chain: RN83_10830.
6) dCDP <=> dCTP. ATP + dCDP <=> ADP + dCTP (R02326, EC 2.7.4.6). Catalysed by nucleoside-diphosphate kinase: RN83_04655.
7) New starting compound: UDP => dUDP. Reaction R02018 (RN83_05490, RN83_10825, RN83_10830), as in step 1 of module M00938.
8) dUDP <=> dUTP. Reaction R02331 (RN83_04655), as in step 2 of module M00938.

## De novo pyrimidine biosynthesis, glutamine (+ PRPP) => UMP (module M00051, partly present)
1) L-Glutamine => Carbamoyl phosphate. 2 ATP + L-Glutamine + HCO3- + H2O <=> 2 ADP + Orthophosphate + L-Glutamate + Carbamoyl phosphate (R00575, EC 6.3.5.5). Catalysed by carbamoyl-phosphate synthase large subunit: RN83_05360; carbamoyl-phosphate synthase small subunit: RN83_05355.
2) Carbamoyl phosphate => N-Carbamoyl-L-aspartate. Carbamoyl phosphate + L-Aspartate <=> Orthophosphate + N-Carbamoyl-L-aspartate (R01397, EC 2.1.3.2). Catalysed by aspartate carbamoyltransferase catalytic subunit: RN83_05345.
3) N-Carbamoyl-L-aspartate <=> (S)-Dihydroorotate. (S)-Dihydroorotate + H2O <=> N-Carbamoyl-L-aspartate (R01993, EC 3.5.2.3). Catalysed by dihydroorotase: RN83_05350.
4) (S)-Dihydroorotate <=> Orotate. (S)-Dihydroorotate + Fumarate <=> Orotate + Succinate (R01867, EC 1.3.98.1). Catalysed by dihydroorotate dehydrogenase (fumarate): RN83_01250. Alternatively: (S)-Dihydroorotate + NAD+ <=> Orotate + H+ + NADH (R01869, EC 1.3.1.14). Catalysed by dihydroorotate dehydrogenase electron transfer subunit: RN83_05365; dihydroorotate dehydrogenase (NAD+) catalytic subunit: RN83_05370.
5) Orotate + 5-Phospho-alpha-D-ribose 1-diphosphate <=> Orotidine 5'-phosphate. Orotidine 5'-phosphate + Diphosphate <=> Orotate + 5-Phospho-alpha-D-ribose 1-diphosphate (R01870, EC 2.4.2.10). Catalysed by orotate phosphoribosyltransferase: RN83_05380.
6) Orotidine 5'-phosphate => UMP. Orotidine 5'-phosphate <=> UMP + CO2 (R00965, EC 4.1.1.23). Catalysed by orotidine-5'-phosphate decarboxylase: RN83_05375.

## Further reactions
- 3-Ureidopropionate => beta-Alanine. 3-Ureidopropionate + H2O <=> beta-Alanine + CO2 + Ammonia (R00905, EC 3.5.1.6). Catalysed by beta-ureidopropionase / N-carbamoyl-L-amino-acid hydrolase: RN83_11070.
- (R)-3-Ureidoisobutyrate => (R)-3-Amino-2-methylpropanoate. (R)-3-Ureidoisobutyrate + H2O <=> (R)-3-Amino-2-methylpropanoate + CO2 + Ammonia (R04666, EC 3.5.1.6). Catalysed by beta-ureidopropionase / N-carbamoyl-L-amino-acid hydrolase: RN83_11070.
- Uracil => UMP. UMP + Diphosphate <=> Uracil + 5-Phospho-alpha-D-ribose 1-diphosphate (R00966, EC 2.4.2.9). Catalysed by uracil phosphoribosyltransferase: RN83_11225; pyrimidine operon attenuation protein / uracil phosphoribosyltransferase: RN83_05340.
- UMP => Uridine. UMP + H2O <=> Uridine + Orthophosphate (R00963, EC 3.1.3.5). Catalysed by 5'-nucleotidase: RN83_10695; 5'-nucleotidase: RN83_10070.
- dUMP => dUDP. ATP + dUMP <=> ADP + dUDP (R02098, EC 2.7.4.9). Catalysed by dTMP kinase: RN83_01695.
- dUMP => Deoxyuridine. dUMP + H2O <=> Deoxyuridine + Orthophosphate (R02102, EC 3.1.3.5). Catalysed by 5'-nucleotidase: RN83_10695; 5'-nucleotidase: RN83_10070.
- Deoxyuridine => dUMP. ATP + Deoxyuridine <=> ADP + dUMP (R02099, EC 2.7.1.21). Catalysed by thymidine kinase: RN83_05605.
- Deoxyuridine <=> Uracil. Deoxyuridine + Orthophosphate <=> Uracil + 2-Deoxy-D-ribose 1-phosphate (R02484, EC 2.4.2.4). Catalysed by thymidine phosphorylase: RN83_07280.
- dTMP => Thymidine. dTMP + H2O <=> Thymidine + Orthophosphate (R01569, EC 3.1.3.5). Catalysed by 5'-nucleotidase: RN83_10695; 5'-nucleotidase: RN83_10070.
- Thymidine => dTMP. ATP + Thymidine <=> ADP + dTMP (R01567, EC 2.7.1.21). Catalysed by thymidine kinase: RN83_05605.
- Thymidine <=> Thymine + 2-Deoxy-D-ribose 1-phosphate. Thymidine + Orthophosphate <=> Thymine + 2-Deoxy-D-ribose 1-phosphate (R01570, EC 2.4.2.4). Catalysed by thymidine phosphorylase: RN83_07280.
- dTTP => dTMP. dTTP + H2O <=> dTMP + Diphosphate (R11323, EC 3.6.1.-). Catalysed by nucleoside triphosphate pyrophosphatase: RN83_08880.
- UTP => UMP. UTP + H2O <=> UMP + Diphosphate (R00662, EC 3.6.1.-). Catalysed by nucleoside triphosphate pyrophosphatase: RN83_08880.
- UTP => dUTP. UTP + Formate <=> dUTP + CO2 + H2O (R11635, EC 1.1.98.6). Catalysed by ribonucleoside-triphosphate reductase (formate): RN83_10920.
- CTP => CMP. CTP + H2O <=> CMP + Diphosphate (R00515, EC 3.6.1.-). Catalysed by nucleoside triphosphate pyrophosphatase: RN83_08880.
- CMP => Cytidine. CMP + H2O <=> Cytidine + Orthophosphate (R00511, EC 3.1.3.5). Catalysed by 5'-nucleotidase: RN83_10695; 5'-nucleotidase: RN83_10070.
- CMP <=> CDP. ATP + CMP <=> ADP + CDP (R00512, EC 2.7.4.25). Catalysed by CMP/dCMP kinase: RN83_06425.
- dCMP => dUMP. dCMP + H2O <=> dUMP + Ammonia (R01663, EC 3.5.4.12). Catalysed by dCMP deaminase: RN83_10045.
- dCMP => Deoxycytidine. dCMP + H2O <=> Deoxycytidine + Orthophosphate (R01664, EC 3.1.3.5). Catalysed by 5'-nucleotidase: RN83_10695; 5'-nucleotidase: RN83_10070.
- dCMP <=> dCDP. ATP + dCMP <=> ADP + dCDP (R01665, EC 2.7.4.25). Catalysed by CMP/dCMP kinase: RN83_06425.
- 2'-Deoxy-5-hydroxymethylcytidine-5'-diphosphate => 2'-Deoxy-5-hydroxymethylcytidine-5'-triphosphate. 2'-Deoxy-5-hydroxymethylcytidine-5'-diphosphate + ATP <=> 2'-Deoxy-5-hydroxymethylcytidine-5'-triphosphate + ADP (R00139, EC 2.7.4.6). Catalysed by nucleoside-diphosphate kinase: RN83_04655.
- Deoxycytidine => Deoxyuridine. Deoxycytidine + H2O <=> Deoxyuridine + Ammonia (R02485, EC 3.5.4.5). Catalysed by cytidine deaminase: RN83_08975.
- Cytidine => Uridine. Cytidine + H2O <=> Uridine + Ammonia (R01878, EC 3.5.4.5). Catalysed by cytidine deaminase: RN83_08975.
- CTP => dCTP. CTP + Formate <=> dCTP + CO2 + H2O (R11636, EC 1.1.98.6). Catalysed by ribonucleoside-triphosphate reductase (formate): RN83_10920.
- 2',3'-Cyclic UMP => 3'-UMP. 2',3'-Cyclic UMP + H2O <=> 3'-UMP (R03538, EC 3.1.4.16). Catalysed by 2',3'-cyclic-nucleotide 2'-phosphodiesterase / 3'-nucleotidase: RN83_09645.
- 3'-UMP => Uridine. 3'-UMP + H2O <=> Uridine + Orthophosphate (R01877, EC 3.1.3.6). Catalysed by 2',3'-cyclic-nucleotide 2'-phosphodiesterase / 3'-nucleotidase: RN83_09645.
- 2',3'-Cyclic CMP => 3'-CMP. 2',3'-Cyclic CMP + H2O <=> 3'-CMP (R03929, EC 3.1.4.16). Catalysed by 2',3'-cyclic-nucleotide 2'-phosphodiesterase / 3'-nucleotidase: RN83_09645.
- 3'-CMP => Cytidine. 3'-CMP + H2O <=> Cytidine + Orthophosphate (R02370, EC 3.1.3.6). Catalysed by 2',3'-cyclic-nucleotide 2'-phosphodiesterase / 3'-nucleotidase: RN83_09645.

## Modules complete in this genome
- Pyrimidine ribonucleotide biosynthesis, UMP => UDP/UTP,CDP/CTP (M00052)
- Deoxyribonucleotide biosynthesis, ADP/GDP/CDP/UDP => dATP/dGTP/dCTP/dUTP (M00053)
- Pyrimidine deoxyribonucleotide biosynthesis, UDP => dTTP (M00938)
